Lightreactions in an organism or community that the file does not name (part 4 of 41)
Subsystem of Model Exported from COBRA Toolbox (emilpaulitz/PCM), a genome-scale metabolic model of an organism or community that the file does not name. It holds 1302 reactions and 102 genes.

- Adenosine 5-diphosphate [chloroplast] + Orthophosphate [chloroplast] + 4 H+, proton [thylakoidLumen] + 0.0162728 prot_G01564 [chloroplast] + 0.00481268 prot_G01576 [chloroplast] + 0.00463818 prot_G01605 [chloroplast] + 0.0328775 prot_G01704 [chloroplast] + 0.032 prot_G01712 [chloroplast] + 0.0149979 prot_P56759 [chloroplast] → H2O, water [chloroplast] + Adenosine 5-triphosphate [chloroplast] + 3 H+, proton [chloroplast]. ATPase (EC 3.6.3.14), encoded by ATZin9_CG10060 and ATZin9_CG10150 and ATZin9_CG10260 and ATZin9_CG10740 and ATZin9_CG11120 and AtCg00130.
- H2O, water [chloroplast] + Adenosine 5-triphosphate [chloroplast] + 3 H+, proton [chloroplast] + 0.0162728 prot_G01564 [chloroplast] + 0.00481268 prot_G01576 [chloroplast] + 0.00463818 prot_G01605 [chloroplast] + 0.0328775 prot_G01704 [chloroplast] + 0.032 prot_G01712 [chloroplast] + 0.0149979 prot_P56759 [chloroplast] → Adenosine 5-diphosphate [chloroplast] + Orthophosphate [chloroplast] + 4 H+, proton [thylakoidLumen]. ATPase (reversible) (EC 3.6.3.14), encoded by ATZin9_CG10060 and ATZin9_CG10150 and ATZin9_CG10260 and ATZin9_CG10740 and ATZin9_CG11120 and AtCg00130.
- Adenosine 5-diphosphate [chloroplast] + Orthophosphate [chloroplast] + 4 H+, proton [thylakoidLumen] + 0.00481268 prot_G01576 [chloroplast] + 0.0328775 prot_G01597 [chloroplast] + 0.00463818 prot_G01605 [chloroplast] + 0.032 prot_G01696 [chloroplast] + 0.0162728 prot_G01708 [chloroplast] + 0.0149979 prot_P56759 [chloroplast] → H2O, water [chloroplast] + Adenosine 5-triphosphate [chloroplast] + 3 H+, proton [chloroplast]. ATPase (EC 3.6.3.14), encoded by ATZin9_CG10260 and ATZin9_CG10670 and ATZin9_CG11110 and ATZin9_CG11120 and ATZin9_CG11130 and AtCg00130.
- H2O, water [chloroplast] + Adenosine 5-triphosphate [chloroplast] + 3 H+, proton [chloroplast] + 0.00481268 prot_G01576 [chloroplast] + 0.0328775 prot_G01597 [chloroplast] + 0.00463818 prot_G01605 [chloroplast] + 0.032 prot_G01696 [chloroplast] + 0.0162728 prot_G01708 [chloroplast] + 0.0149979 prot_P56759 [chloroplast] → Adenosine 5-diphosphate [chloroplast] + Orthophosphate [chloroplast] + 4 H+, proton [thylakoidLumen]. ATPase (reversible) (EC 3.6.3.14), encoded by ATZin9_CG10260 and ATZin9_CG10670 and ATZin9_CG11110 and ATZin9_CG11120 and ATZin9_CG11130 and AtCg00130.
- Adenosine 5-diphosphate [chloroplast] + Orthophosphate [chloroplast] + 4 H+, proton [thylakoidLumen] + 0.00463818 prot_G01605 [chloroplast] + 0.0328775 prot_G01612 [chloroplast] + 0.00481268 prot_G01659 [chloroplast] + 0.0162728 prot_G01661 [chloroplast] + 0.032 prot_G01691 [chloroplast] + 0.0149979 prot_P56759 [chloroplast] → H2O, water [chloroplast] + Adenosine 5-triphosphate [chloroplast] + 3 H+, proton [chloroplast]. ATPase (EC 3.6.3.14), encoded by ATZin9_CG10050 and ATZin9_CG10160 and ATZin9_CG10270 and ATZin9_CG10730 and ATZin9_CG11120 and AtCg00130.
- H2O, water [chloroplast] + Adenosine 5-triphosphate [chloroplast] + 3 H+, proton [chloroplast] + 0.00463818 prot_G01605 [chloroplast] + 0.0328775 prot_G01612 [chloroplast] + 0.00481268 prot_G01659 [chloroplast] + 0.0162728 prot_G01661 [chloroplast] + 0.032 prot_G01691 [chloroplast] + 0.0149979 prot_P56759 [chloroplast] → Adenosine 5-diphosphate [chloroplast] + Orthophosphate [chloroplast] + 4 H+, proton [thylakoidLumen]. ATPase (reversible) (EC 3.6.3.14), encoded by ATZin9_CG10050 and ATZin9_CG10160 and ATZin9_CG10270 and ATZin9_CG10730 and ATZin9_CG11120 and AtCg00130.
- Adenosine 5-diphosphate [chloroplast] + Orthophosphate [chloroplast] + 4 H+, proton [thylakoidLumen] + 0.00481268 prot_G01576 [chloroplast] + 0.00463818 prot_G01605 [chloroplast] + 0.0328775 prot_G01612 [chloroplast] + 0.0162728 prot_G01661 [chloroplast] + 0.032 prot_G01712 [chloroplast] + 0.0149979 prot_P56759 [chloroplast] → H2O, water [chloroplast] + Adenosine 5-triphosphate [chloroplast] + 3 H+, proton [chloroplast]. ATPase (EC 3.6.3.14), encoded by ATZin9_CG10050 and ATZin9_CG10160 and ATZin9_CG10260 and ATZin9_CG10740 and ATZin9_CG11120 and AtCg00130.
- H2O, water [chloroplast] + Adenosine 5-triphosphate [chloroplast] + 3 H+, proton [chloroplast] + 0.00481268 prot_G01576 [chloroplast] + 0.00463818 prot_G01605 [chloroplast] + 0.0328775 prot_G01612 [chloroplast] + 0.0162728 prot_G01661 [chloroplast] + 0.032 prot_G01712 [chloroplast] + 0.0149979 prot_P56759 [chloroplast] → Adenosine 5-diphosphate [chloroplast] + Orthophosphate [chloroplast] + 4 H+, proton [thylakoidLumen]. ATPase (reversible) (EC 3.6.3.14), encoded by ATZin9_CG10050 and ATZin9_CG10160 and ATZin9_CG10260 and ATZin9_CG10740 and ATZin9_CG11120 and AtCg00130.
- Adenosine 5-diphosphate [chloroplast] + Orthophosphate [chloroplast] + 4 H+, proton [thylakoidLumen] + 0.0162728 prot_G01564 [chloroplast] + 0.032 prot_G01581 [chloroplast] + 0.00463818 prot_G01605 [chloroplast] + 0.0328775 prot_G01612 [chloroplast] + 0.00481268 prot_G01700 [chloroplast] + 0.0149979 prot_P56759 [chloroplast] → H2O, water [chloroplast] + Adenosine 5-triphosphate [chloroplast] + 3 H+, proton [chloroplast]. ATPase (EC 3.6.3.14), encoded by ATZin9_CG10050 and ATZin9_CG10060 and ATZin9_CG10490 and ATZin9_CG10600 and ATZin9_CG11120 and AtCg00130.
- H2O, water [chloroplast] + Adenosine 5-triphosphate [chloroplast] + 3 H+, proton [chloroplast] + 0.0162728 prot_G01564 [chloroplast] + 0.032 prot_G01581 [chloroplast] + 0.00463818 prot_G01605 [chloroplast] + 0.0328775 prot_G01612 [chloroplast] + 0.00481268 prot_G01700 [chloroplast] + 0.0149979 prot_P56759 [chloroplast] → Adenosine 5-diphosphate [chloroplast] + Orthophosphate [chloroplast] + 4 H+, proton [thylakoidLumen]. ATPase (reversible) (EC 3.6.3.14), encoded by ATZin9_CG10050 and ATZin9_CG10060 and ATZin9_CG10490 and ATZin9_CG10600 and ATZin9_CG11120 and AtCg00130.
- Adenosine 5-diphosphate [chloroplast] + Orthophosphate [chloroplast] + 4 H+, proton [thylakoidLumen] + 0.0162728 prot_G01564 [chloroplast] + 0.032 prot_G01588 [chloroplast] + 0.00463818 prot_G01605 [chloroplast] + 0.0328775 prot_G01612 [chloroplast] + 0.00481268 prot_G01693 [chloroplast] + 0.0149979 prot_P56759 [chloroplast] → H2O, water [chloroplast] + Adenosine 5-triphosphate [chloroplast] + 3 H+, proton [chloroplast]. ATPase (EC 3.6.3.14), encoded by ATZin9_CG10050 and ATZin9_CG10060 and ATZin9_CG10480 and ATZin9_CG10610 and ATZin9_CG11120 and AtCg00130.
- H2O, water [chloroplast] + Adenosine 5-triphosphate [chloroplast] + 3 H+, proton [chloroplast] + 0.0162728 prot_G01564 [chloroplast] + 0.032 prot_G01588 [chloroplast] + 0.00463818 prot_G01605 [chloroplast] + 0.0328775 prot_G01612 [chloroplast] + 0.00481268 prot_G01693 [chloroplast] + 0.0149979 prot_P56759 [chloroplast] → Adenosine 5-diphosphate [chloroplast] + Orthophosphate [chloroplast] + 4 H+, proton [thylakoidLumen]. ATPase (reversible) (EC 3.6.3.14), encoded by ATZin9_CG10050 and ATZin9_CG10060 and ATZin9_CG10480 and ATZin9_CG10610 and ATZin9_CG11120 and AtCg00130.
- Adenosine 5-diphosphate [chloroplast] + Orthophosphate [chloroplast] + 4 H+, proton [thylakoidLumen] + 0.00463818 prot_G01605 [chloroplast] + 0.0162728 prot_G01661 [chloroplast] + 0.032 prot_G01691 [chloroplast] + 0.00481268 prot_G01700 [chloroplast] + 0.0328775 prot_G01704 [chloroplast] + 0.0149979 prot_P56759 [chloroplast] → H2O, water [chloroplast] + Adenosine 5-triphosphate [chloroplast] + 3 H+, proton [chloroplast]. ATPase (EC 3.6.3.14), encoded by ATZin9_CG10150 and ATZin9_CG10160 and ATZin9_CG10270 and ATZin9_CG10600 and ATZin9_CG11120 and AtCg00130.
- H2O, water [chloroplast] + Adenosine 5-triphosphate [chloroplast] + 3 H+, proton [chloroplast] + 0.00463818 prot_G01605 [chloroplast] + 0.0162728 prot_G01661 [chloroplast] + 0.032 prot_G01691 [chloroplast] + 0.00481268 prot_G01700 [chloroplast] + 0.0328775 prot_G01704 [chloroplast] + 0.0149979 prot_P56759 [chloroplast] → Adenosine 5-diphosphate [chloroplast] + Orthophosphate [chloroplast] + 4 H+, proton [thylakoidLumen]. ATPase (reversible) (EC 3.6.3.14), encoded by ATZin9_CG10150 and ATZin9_CG10160 and ATZin9_CG10270 and ATZin9_CG10600 and ATZin9_CG11120 and AtCg00130.
- Adenosine 5-diphosphate [chloroplast] + Orthophosphate [chloroplast] + 4 H+, proton [thylakoidLumen] + 0.00481268 prot_G01576 [chloroplast] + 0.032 prot_G01588 [chloroplast] + 0.00463818 prot_G01605 [chloroplast] + 0.0162728 prot_G01661 [chloroplast] + 0.0328775 prot_G01704 [chloroplast] + 0.0149979 prot_P56759 [chloroplast] → H2O, water [chloroplast] + Adenosine 5-triphosphate [chloroplast] + 3 H+, proton [chloroplast]. ATPase (EC 3.6.3.14), encoded by ATZin9_CG10150 and ATZin9_CG10160 and ATZin9_CG10260 and ATZin9_CG10610 and ATZin9_CG11120 and AtCg00130.
- H2O, water [chloroplast] + Adenosine 5-triphosphate [chloroplast] + 3 H+, proton [chloroplast] + 0.00481268 prot_G01576 [chloroplast] + 0.032 prot_G01588 [chloroplast] + 0.00463818 prot_G01605 [chloroplast] + 0.0162728 prot_G01661 [chloroplast] + 0.0328775 prot_G01704 [chloroplast] + 0.0149979 prot_P56759 [chloroplast] → Adenosine 5-diphosphate [chloroplast] + Orthophosphate [chloroplast] + 4 H+, proton [thylakoidLumen]. ATPase (reversible) (EC 3.6.3.14), encoded by ATZin9_CG10150 and ATZin9_CG10160 and ATZin9_CG10260 and ATZin9_CG10610 and ATZin9_CG11120 and AtCg00130.
- Adenosine 5-diphosphate [chloroplast] + Orthophosphate [chloroplast] + 4 H+, proton [thylakoidLumen] + 0.0162728 prot_G01564 [chloroplast] + 0.032 prot_G01581 [chloroplast] + 0.00463818 prot_G01605 [chloroplast] + 0.00481268 prot_G01693 [chloroplast] + 0.0328775 prot_G01704 [chloroplast] + 0.0149979 prot_P56759 [chloroplast] → H2O, water [chloroplast] + Adenosine 5-triphosphate [chloroplast] + 3 H+, proton [chloroplast]. ATPase (EC 3.6.3.14), encoded by ATZin9_CG10060 and ATZin9_CG10150 and ATZin9_CG10480 and ATZin9_CG10490 and ATZin9_CG11120 and AtCg00130.
- H2O, water [chloroplast] + Adenosine 5-triphosphate [chloroplast] + 3 H+, proton [chloroplast] + 0.0162728 prot_G01564 [chloroplast] + 0.032 prot_G01581 [chloroplast] + 0.00463818 prot_G01605 [chloroplast] + 0.00481268 prot_G01693 [chloroplast] + 0.0328775 prot_G01704 [chloroplast] + 0.0149979 prot_P56759 [chloroplast] → Adenosine 5-diphosphate [chloroplast] + Orthophosphate [chloroplast] + 4 H+, proton [thylakoidLumen]. ATPase (reversible) (EC 3.6.3.14), encoded by ATZin9_CG10060 and ATZin9_CG10150 and ATZin9_CG10480 and ATZin9_CG10490 and ATZin9_CG11120 and AtCg00130.
- Adenosine 5-diphosphate [chloroplast] + Orthophosphate [chloroplast] + 4 H+, proton [thylakoidLumen] + 0.032 prot_G01581 [chloroplast] + 0.00463818 prot_G01605 [chloroplast] + 0.0328775 prot_G01612 [chloroplast] + 0.0162728 prot_G01661 [chloroplast] + 0.00481268 prot_G01693 [chloroplast] + 0.0149979 prot_P56759 [chloroplast] → H2O, water [chloroplast] + Adenosine 5-triphosphate [chloroplast] + 3 H+, proton [chloroplast]. ATPase (EC 3.6.3.14), encoded by ATZin9_CG10050 and ATZin9_CG10160 and ATZin9_CG10480 and ATZin9_CG10490 and ATZin9_CG11120 and AtCg00130.
- H2O, water [chloroplast] + Adenosine 5-triphosphate [chloroplast] + 3 H+, proton [chloroplast] + 0.032 prot_G01581 [chloroplast] + 0.00463818 prot_G01605 [chloroplast] + 0.0328775 prot_G01612 [chloroplast] + 0.0162728 prot_G01661 [chloroplast] + 0.00481268 prot_G01693 [chloroplast] + 0.0149979 prot_P56759 [chloroplast] → Adenosine 5-diphosphate [chloroplast] + Orthophosphate [chloroplast] + 4 H+, proton [thylakoidLumen]. ATPase (reversible) (EC 3.6.3.14), encoded by ATZin9_CG10050 and ATZin9_CG10160 and ATZin9_CG10480 and ATZin9_CG10490 and ATZin9_CG11120 and AtCg00130.
- Adenosine 5-diphosphate [chloroplast] + Orthophosphate [chloroplast] + 4 H+, proton [thylakoidLumen] + 0.0162728 prot_G01564 [chloroplast] + 0.00481268 prot_G01587 [chloroplast] + 0.00463818 prot_G01605 [chloroplast] + 0.032 prot_G01691 [chloroplast] + 0.0328775 prot_G01704 [chloroplast] + 0.0149979 prot_P56759 [chloroplast] → H2O, water [chloroplast] + Adenosine 5-triphosphate [chloroplast] + 3 H+, proton [chloroplast]. ATPase (EC 3.6.3.14), encoded by ATZin9_CG10060 and ATZin9_CG10150 and ATZin9_CG10270 and ATZin9_CG10660 and ATZin9_CG11120 and AtCg00130.
- H2O, water [chloroplast] + Adenosine 5-triphosphate [chloroplast] + 3 H+, proton [chloroplast] + 0.0162728 prot_G01564 [chloroplast] + 0.00481268 prot_G01587 [chloroplast] + 0.00463818 prot_G01605 [chloroplast] + 0.032 prot_G01691 [chloroplast] + 0.0328775 prot_G01704 [chloroplast] + 0.0149979 prot_P56759 [chloroplast] → Adenosine 5-diphosphate [chloroplast] + Orthophosphate [chloroplast] + 4 H+, proton [thylakoidLumen]. ATPase (reversible) (EC 3.6.3.14), encoded by ATZin9_CG10060 and ATZin9_CG10150 and ATZin9_CG10270 and ATZin9_CG10660 and ATZin9_CG11120 and AtCg00130.
- Adenosine 5-diphosphate [chloroplast] + Orthophosphate [chloroplast] + 4 H+, proton [thylakoidLumen] + 0.0162728 prot_G01564 [chloroplast] + 0.00481268 prot_G01576 [chloroplast] + 0.00463818 prot_G01605 [chloroplast] + 0.032 prot_G01696 [chloroplast] + 0.0328775 prot_G01704 [chloroplast] + 0.0149979 prot_P56759 [chloroplast] → H2O, water [chloroplast] + Adenosine 5-triphosphate [chloroplast] + 3 H+, proton [chloroplast]. ATPase (EC 3.6.3.14), encoded by ATZin9_CG10060 and ATZin9_CG10150 and ATZin9_CG10260 and ATZin9_CG10670 and ATZin9_CG11120 and AtCg00130.
- H2O, water [chloroplast] + Adenosine 5-triphosphate [chloroplast] + 3 H+, proton [chloroplast] + 0.0162728 prot_G01564 [chloroplast] + 0.00481268 prot_G01576 [chloroplast] + 0.00463818 prot_G01605 [chloroplast] + 0.032 prot_G01696 [chloroplast] + 0.0328775 prot_G01704 [chloroplast] + 0.0149979 prot_P56759 [chloroplast] → Adenosine 5-diphosphate [chloroplast] + Orthophosphate [chloroplast] + 4 H+, proton [thylakoidLumen]. ATPase (reversible) (EC 3.6.3.14), encoded by ATZin9_CG10060 and ATZin9_CG10150 and ATZin9_CG10260 and ATZin9_CG10670 and ATZin9_CG11120 and AtCg00130.
- Adenosine 5-diphosphate [chloroplast] + Orthophosphate [chloroplast] + 4 H+, proton [thylakoidLumen] + 0.00481268 prot_G01587 [chloroplast] + 0.0328775 prot_G01597 [chloroplast] + 0.00463818 prot_G01605 [chloroplast] + 0.0162728 prot_G01708 [chloroplast] + 0.032 prot_G01712 [chloroplast] + 0.0149979 prot_P56759 [chloroplast] → H2O, water [chloroplast] + Adenosine 5-triphosphate [chloroplast] + 3 H+, proton [chloroplast]. ATPase (EC 3.6.3.14), encoded by ATZin9_CG10660 and ATZin9_CG10740 and ATZin9_CG11110 and ATZin9_CG11120 and ATZin9_CG11130 and AtCg00130.
- H2O, water [chloroplast] + Adenosine 5-triphosphate [chloroplast] + 3 H+, proton [chloroplast] + 0.00481268 prot_G01587 [chloroplast] + 0.0328775 prot_G01597 [chloroplast] + 0.00463818 prot_G01605 [chloroplast] + 0.0162728 prot_G01708 [chloroplast] + 0.032 prot_G01712 [chloroplast] + 0.0149979 prot_P56759 [chloroplast] → Adenosine 5-diphosphate [chloroplast] + Orthophosphate [chloroplast] + 4 H+, proton [thylakoidLumen]. ATPase (reversible) (EC 3.6.3.14), encoded by ATZin9_CG10660 and ATZin9_CG10740 and ATZin9_CG11110 and ATZin9_CG11120 and ATZin9_CG11130 and AtCg00130.
- Adenosine 5-diphosphate [chloroplast] + Orthophosphate [chloroplast] + 4 H+, proton [thylakoidLumen] + 0.0328775 prot_G01597 [chloroplast] + 0.00463818 prot_G01605 [chloroplast] + 0.032 prot_G01691 [chloroplast] + 0.00481268 prot_G01700 [chloroplast] + 0.0162728 prot_G01708 [chloroplast] + 0.0149979 prot_P56759 [chloroplast] → H2O, water [chloroplast] + Adenosine 5-triphosphate [chloroplast] + 3 H+, proton [chloroplast]. ATPase (EC 3.6.3.14), encoded by ATZin9_CG10270 and ATZin9_CG10600 and ATZin9_CG11110 and ATZin9_CG11120 and ATZin9_CG11130 and AtCg00130.
- H2O, water [chloroplast] + Adenosine 5-triphosphate [chloroplast] + 3 H+, proton [chloroplast] + 0.0328775 prot_G01597 [chloroplast] + 0.00463818 prot_G01605 [chloroplast] + 0.032 prot_G01691 [chloroplast] + 0.00481268 prot_G01700 [chloroplast] + 0.0162728 prot_G01708 [chloroplast] + 0.0149979 prot_P56759 [chloroplast] → Adenosine 5-diphosphate [chloroplast] + Orthophosphate [chloroplast] + 4 H+, proton [thylakoidLumen]. ATPase (reversible) (EC 3.6.3.14), encoded by ATZin9_CG10270 and ATZin9_CG10600 and ATZin9_CG11110 and ATZin9_CG11120 and ATZin9_CG11130 and AtCg00130.
- Adenosine 5-diphosphate [chloroplast] + Orthophosphate [chloroplast] + 4 H+, proton [thylakoidLumen] + 0.00481268 prot_G01587 [chloroplast] + 0.00463818 prot_G01605 [chloroplast] + 0.0328775 prot_G01612 [chloroplast] + 0.0162728 prot_G01661 [chloroplast] + 0.032 prot_G01691 [chloroplast] + 0.0149979 prot_P56759 [chloroplast] → H2O, water [chloroplast] + Adenosine 5-triphosphate [chloroplast] + 3 H+, proton [chloroplast]. ATPase (EC 3.6.3.14), encoded by ATZin9_CG10050 and ATZin9_CG10160 and ATZin9_CG10270 and ATZin9_CG10660 and ATZin9_CG11120 and AtCg00130.
- H2O, water [chloroplast] + Adenosine 5-triphosphate [chloroplast] + 3 H+, proton [chloroplast] + 0.00481268 prot_G01587 [chloroplast] + 0.00463818 prot_G01605 [chloroplast] + 0.0328775 prot_G01612 [chloroplast] + 0.0162728 prot_G01661 [chloroplast] + 0.032 prot_G01691 [chloroplast] + 0.0149979 prot_P56759 [chloroplast] → Adenosine 5-diphosphate [chloroplast] + Orthophosphate [chloroplast] + 4 H+, proton [thylakoidLumen]. ATPase (reversible) (EC 3.6.3.14), encoded by ATZin9_CG10050 and ATZin9_CG10160 and ATZin9_CG10270 and ATZin9_CG10660 and ATZin9_CG11120 and AtCg00130.
- Adenosine 5-diphosphate [chloroplast] + Orthophosphate [chloroplast] + 4 H+, proton [thylakoidLumen] + 0.00481268 prot_G01576 [chloroplast] + 0.00463818 prot_G01605 [chloroplast] + 0.0328775 prot_G01612 [chloroplast] + 0.0162728 prot_G01661 [chloroplast] + 0.032 prot_G01696 [chloroplast] + 0.0149979 prot_P56759 [chloroplast] → H2O, water [chloroplast] + Adenosine 5-triphosphate [chloroplast] + 3 H+, proton [chloroplast]. ATPase (EC 3.6.3.14), encoded by ATZin9_CG10050 and ATZin9_CG10160 and ATZin9_CG10260 and ATZin9_CG10670 and ATZin9_CG11120 and AtCg00130.
- H2O, water [chloroplast] + Adenosine 5-triphosphate [chloroplast] + 3 H+, proton [chloroplast] + 0.00481268 prot_G01576 [chloroplast] + 0.00463818 prot_G01605 [chloroplast] + 0.0328775 prot_G01612 [chloroplast] + 0.0162728 prot_G01661 [chloroplast] + 0.032 prot_G01696 [chloroplast] + 0.0149979 prot_P56759 [chloroplast] → Adenosine 5-diphosphate [chloroplast] + Orthophosphate [chloroplast] + 4 H+, proton [thylakoidLumen]. ATPase (reversible) (EC 3.6.3.14), encoded by ATZin9_CG10050 and ATZin9_CG10160 and ATZin9_CG10260 and ATZin9_CG10670 and ATZin9_CG11120 and AtCg00130.
- Adenosine 5-diphosphate [chloroplast] + Orthophosphate [chloroplast] + 4 H+, proton [thylakoidLumen] + 0.0162728 prot_G01564 [chloroplast] + 0.00463818 prot_G01605 [chloroplast] + 0.0328775 prot_G01612 [chloroplast] + 0.00481268 prot_G01659 [chloroplast] + 0.032 prot_G01691 [chloroplast] + 0.0149979 prot_P56759 [chloroplast] → H2O, water [chloroplast] + Adenosine 5-triphosphate [chloroplast] + 3 H+, proton [chloroplast]. ATPase (EC 3.6.3.14), encoded by ATZin9_CG10050 and ATZin9_CG10060 and ATZin9_CG10270 and ATZin9_CG10730 and ATZin9_CG11120 and AtCg00130.
- H2O, water [chloroplast] + Adenosine 5-triphosphate [chloroplast] + 3 H+, proton [chloroplast] + 0.0162728 prot_G01564 [chloroplast] + 0.00463818 prot_G01605 [chloroplast] + 0.0328775 prot_G01612 [chloroplast] + 0.00481268 prot_G01659 [chloroplast] + 0.032 prot_G01691 [chloroplast] + 0.0149979 prot_P56759 [chloroplast] → Adenosine 5-diphosphate [chloroplast] + Orthophosphate [chloroplast] + 4 H+, proton [thylakoidLumen]. ATPase (reversible) (EC 3.6.3.14), encoded by ATZin9_CG10050 and ATZin9_CG10060 and ATZin9_CG10270 and ATZin9_CG10730 and ATZin9_CG11120 and AtCg00130.
- Adenosine 5-diphosphate [chloroplast] + Orthophosphate [chloroplast] + 4 H+, proton [thylakoidLumen] + 0.0162728 prot_G01564 [chloroplast] + 0.00481268 prot_G01576 [chloroplast] + 0.00463818 prot_G01605 [chloroplast] + 0.0328775 prot_G01612 [chloroplast] + 0.032 prot_G01712 [chloroplast] + 0.0149979 prot_P56759 [chloroplast] → H2O, water [chloroplast] + Adenosine 5-triphosphate [chloroplast] + 3 H+, proton [chloroplast]. ATPase (EC 3.6.3.14), encoded by ATZin9_CG10050 and ATZin9_CG10060 and ATZin9_CG10260 and ATZin9_CG10740 and ATZin9_CG11120 and AtCg00130.
- H2O, water [chloroplast] + Adenosine 5-triphosphate [chloroplast] + 3 H+, proton [chloroplast] + 0.0162728 prot_G01564 [chloroplast] + 0.00481268 prot_G01576 [chloroplast] + 0.00463818 prot_G01605 [chloroplast] + 0.0328775 prot_G01612 [chloroplast] + 0.032 prot_G01712 [chloroplast] + 0.0149979 prot_P56759 [chloroplast] → Adenosine 5-diphosphate [chloroplast] + Orthophosphate [chloroplast] + 4 H+, proton [thylakoidLumen]. ATPase (reversible) (EC 3.6.3.14), encoded by ATZin9_CG10050 and ATZin9_CG10060 and ATZin9_CG10260 and ATZin9_CG10740 and ATZin9_CG11120 and AtCg00130.
- Adenosine 5-diphosphate [chloroplast] + Orthophosphate [chloroplast] + 4 H+, proton [thylakoidLumen] + 0.0162728 prot_G01564 [chloroplast] + 0.00463818 prot_G01605 [chloroplast] + 0.032 prot_G01691 [chloroplast] + 0.00481268 prot_G01700 [chloroplast] + 0.0328775 prot_G01704 [chloroplast] + 0.0149979 prot_P56759 [chloroplast] → H2O, water [chloroplast] + Adenosine 5-triphosphate [chloroplast] + 3 H+, proton [chloroplast]. ATPase (EC 3.6.3.14), encoded by ATZin9_CG10060 and ATZin9_CG10150 and ATZin9_CG10270 and ATZin9_CG10600 and ATZin9_CG11120 and AtCg00130.
- H2O, water [chloroplast] + Adenosine 5-triphosphate [chloroplast] + 3 H+, proton [chloroplast] + 0.0162728 prot_G01564 [chloroplast] + 0.00463818 prot_G01605 [chloroplast] + 0.032 prot_G01691 [chloroplast] + 0.00481268 prot_G01700 [chloroplast] + 0.0328775 prot_G01704 [chloroplast] + 0.0149979 prot_P56759 [chloroplast] → Adenosine 5-diphosphate [chloroplast] + Orthophosphate [chloroplast] + 4 H+, proton [thylakoidLumen]. ATPase (reversible) (EC 3.6.3.14), encoded by ATZin9_CG10060 and ATZin9_CG10150 and ATZin9_CG10270 and ATZin9_CG10600 and ATZin9_CG11120 and AtCg00130.
- Adenosine 5-diphosphate [chloroplast] + Orthophosphate [chloroplast] + 4 H+, proton [thylakoidLumen] + 0.0162728 prot_G01564 [chloroplast] + 0.00481268 prot_G01576 [chloroplast] + 0.032 prot_G01588 [chloroplast] + 0.00463818 prot_G01605 [chloroplast] + 0.0328775 prot_G01704 [chloroplast] + 0.0149979 prot_P56759 [chloroplast] → H2O, water [chloroplast] + Adenosine 5-triphosphate [chloroplast] + 3 H+, proton [chloroplast]. ATPase (EC 3.6.3.14), encoded by ATZin9_CG10060 and ATZin9_CG10150 and ATZin9_CG10260 and ATZin9_CG10610 and ATZin9_CG11120 and AtCg00130.
- H2O, water [chloroplast] + Adenosine 5-triphosphate [chloroplast] + 3 H+, proton [chloroplast] + 0.0162728 prot_G01564 [chloroplast] + 0.00481268 prot_G01576 [chloroplast] + 0.032 prot_G01588 [chloroplast] + 0.00463818 prot_G01605 [chloroplast] + 0.0328775 prot_G01704 [chloroplast] + 0.0149979 prot_P56759 [chloroplast] → Adenosine 5-diphosphate [chloroplast] + Orthophosphate [chloroplast] + 4 H+, proton [thylakoidLumen]. ATPase (reversible) (EC 3.6.3.14), encoded by ATZin9_CG10060 and ATZin9_CG10150 and ATZin9_CG10260 and ATZin9_CG10610 and ATZin9_CG11120 and AtCg00130.
- Adenosine 5-diphosphate [chloroplast] + Orthophosphate [chloroplast] + 4 H+, proton [thylakoidLumen] + 0.00463818 prot_G01605 [chloroplast] + 0.0328775 prot_G01612 [chloroplast] + 0.0162728 prot_G01661 [chloroplast] + 0.032 prot_G01691 [chloroplast] + 0.00481268 prot_G01700 [chloroplast] + 0.0149979 prot_P56759 [chloroplast] → H2O, water [chloroplast] + Adenosine 5-triphosphate [chloroplast] + 3 H+, proton [chloroplast]. ATPase (EC 3.6.3.14), encoded by ATZin9_CG10050 and ATZin9_CG10160 and ATZin9_CG10270 and ATZin9_CG10600 and ATZin9_CG11120 and AtCg00130.
- H2O, water [chloroplast] + Adenosine 5-triphosphate [chloroplast] + 3 H+, proton [chloroplast] + 0.00463818 prot_G01605 [chloroplast] + 0.0328775 prot_G01612 [chloroplast] + 0.0162728 prot_G01661 [chloroplast] + 0.032 prot_G01691 [chloroplast] + 0.00481268 prot_G01700 [chloroplast] + 0.0149979 prot_P56759 [chloroplast] → Adenosine 5-diphosphate [chloroplast] + Orthophosphate [chloroplast] + 4 H+, proton [thylakoidLumen]. ATPase (reversible) (EC 3.6.3.14), encoded by ATZin9_CG10050 and ATZin9_CG10160 and ATZin9_CG10270 and ATZin9_CG10600 and ATZin9_CG11120 and AtCg00130.
- Adenosine 5-diphosphate [chloroplast] + Orthophosphate [chloroplast] + 4 H+, proton [thylakoidLumen] + 0.00481268 prot_G01576 [chloroplast] + 0.032 prot_G01588 [chloroplast] + 0.00463818 prot_G01605 [chloroplast] + 0.0328775 prot_G01612 [chloroplast] + 0.0162728 prot_G01661 [chloroplast] + 0.0149979 prot_P56759 [chloroplast] → H2O, water [chloroplast] + Adenosine 5-triphosphate [chloroplast] + 3 H+, proton [chloroplast]. ATPase (EC 3.6.3.14), encoded by ATZin9_CG10050 and ATZin9_CG10160 and ATZin9_CG10260 and ATZin9_CG10610 and ATZin9_CG11120 and AtCg00130.
- H2O, water [chloroplast] + Adenosine 5-triphosphate [chloroplast] + 3 H+, proton [chloroplast] + 0.00481268 prot_G01576 [chloroplast] + 0.032 prot_G01588 [chloroplast] + 0.00463818 prot_G01605 [chloroplast] + 0.0328775 prot_G01612 [chloroplast] + 0.0162728 prot_G01661 [chloroplast] + 0.0149979 prot_P56759 [chloroplast] → Adenosine 5-diphosphate [chloroplast] + Orthophosphate [chloroplast] + 4 H+, proton [thylakoidLumen]. ATPase (reversible) (EC 3.6.3.14), encoded by ATZin9_CG10050 and ATZin9_CG10160 and ATZin9_CG10260 and ATZin9_CG10610 and ATZin9_CG11120 and AtCg00130.
- Adenosine 5-diphosphate [chloroplast] + Orthophosphate [chloroplast] + 4 H+, proton [thylakoidLumen] + 0.0162728 prot_G01564 [chloroplast] + 0.032 prot_G01581 [chloroplast] + 0.00463818 prot_G01605 [chloroplast] + 0.0328775 prot_G01612 [chloroplast] + 0.00481268 prot_G01693 [chloroplast] + 0.0149979 prot_P56759 [chloroplast] → H2O, water [chloroplast] + Adenosine 5-triphosphate [chloroplast] + 3 H+, proton [chloroplast]. ATPase (EC 3.6.3.14), encoded by ATZin9_CG10050 and ATZin9_CG10060 and ATZin9_CG10480 and ATZin9_CG10490 and ATZin9_CG11120 and AtCg00130.
- H2O, water [chloroplast] + Adenosine 5-triphosphate [chloroplast] + 3 H+, proton [chloroplast] + 0.0162728 prot_G01564 [chloroplast] + 0.032 prot_G01581 [chloroplast] + 0.00463818 prot_G01605 [chloroplast] + 0.0328775 prot_G01612 [chloroplast] + 0.00481268 prot_G01693 [chloroplast] + 0.0149979 prot_P56759 [chloroplast] → Adenosine 5-diphosphate [chloroplast] + Orthophosphate [chloroplast] + 4 H+, proton [thylakoidLumen]. ATPase (reversible) (EC 3.6.3.14), encoded by ATZin9_CG10050 and ATZin9_CG10060 and ATZin9_CG10480 and ATZin9_CG10490 and ATZin9_CG11120 and AtCg00130.
- Adenosine 5-diphosphate [chloroplast] + Orthophosphate [chloroplast] + 4 H+, proton [thylakoidLumen] + 0.00463818 prot_G01605 [chloroplast] + 0.0162728 prot_G01661 [chloroplast] + 0.032 prot_G01691 [chloroplast] + 0.00481268 prot_G01693 [chloroplast] + 0.0328775 prot_G01704 [chloroplast] + 0.0149979 prot_P56759 [chloroplast] → H2O, water [chloroplast] + Adenosine 5-triphosphate [chloroplast] + 3 H+, proton [chloroplast]. ATPase (EC 3.6.3.14), encoded by ATZin9_CG10150 and ATZin9_CG10160 and ATZin9_CG10270 and ATZin9_CG10480 and ATZin9_CG11120 and AtCg00130.
- H2O, water [chloroplast] + Adenosine 5-triphosphate [chloroplast] + 3 H+, proton [chloroplast] + 0.00463818 prot_G01605 [chloroplast] + 0.0162728 prot_G01661 [chloroplast] + 0.032 prot_G01691 [chloroplast] + 0.00481268 prot_G01693 [chloroplast] + 0.0328775 prot_G01704 [chloroplast] + 0.0149979 prot_P56759 [chloroplast] → Adenosine 5-diphosphate [chloroplast] + Orthophosphate [chloroplast] + 4 H+, proton [thylakoidLumen]. ATPase (reversible) (EC 3.6.3.14), encoded by ATZin9_CG10150 and ATZin9_CG10160 and ATZin9_CG10270 and ATZin9_CG10480 and ATZin9_CG11120 and AtCg00130.
- Adenosine 5-diphosphate [chloroplast] + Orthophosphate [chloroplast] + 4 H+, proton [thylakoidLumen] + 0.00481268 prot_G01576 [chloroplast] + 0.032 prot_G01588 [chloroplast] + 0.0328775 prot_G01597 [chloroplast] + 0.00463818 prot_G01605 [chloroplast] + 0.0162728 prot_G01708 [chloroplast] + 0.0149979 prot_P56759 [chloroplast] → H2O, water [chloroplast] + Adenosine 5-triphosphate [chloroplast] + 3 H+, proton [chloroplast]. ATPase (EC 3.6.3.14), encoded by ATZin9_CG10260 and ATZin9_CG10610 and ATZin9_CG11110 and ATZin9_CG11120 and ATZin9_CG11130 and AtCg00130.
- H2O, water [chloroplast] + Adenosine 5-triphosphate [chloroplast] + 3 H+, proton [chloroplast] + 0.00481268 prot_G01576 [chloroplast] + 0.032 prot_G01588 [chloroplast] + 0.0328775 prot_G01597 [chloroplast] + 0.00463818 prot_G01605 [chloroplast] + 0.0162728 prot_G01708 [chloroplast] + 0.0149979 prot_P56759 [chloroplast] → Adenosine 5-diphosphate [chloroplast] + Orthophosphate [chloroplast] + 4 H+, proton [thylakoidLumen]. ATPase (reversible) (EC 3.6.3.14), encoded by ATZin9_CG10260 and ATZin9_CG10610 and ATZin9_CG11110 and ATZin9_CG11120 and ATZin9_CG11130 and AtCg00130.
- Adenosine 5-diphosphate [chloroplast] + Orthophosphate [chloroplast] + 4 H+, proton [thylakoidLumen] + 0.00481268 prot_G01576 [chloroplast] + 0.032 prot_G01581 [chloroplast] + 0.00463818 prot_G01605 [chloroplast] + 0.0162728 prot_G01661 [chloroplast] + 0.0328775 prot_G01704 [chloroplast] + 0.0149979 prot_P56759 [chloroplast] → H2O, water [chloroplast] + Adenosine 5-triphosphate [chloroplast] + 3 H+, proton [chloroplast]. ATPase (EC 3.6.3.14), encoded by ATZin9_CG10150 and ATZin9_CG10160 and ATZin9_CG10260 and ATZin9_CG10490 and ATZin9_CG11120 and AtCg00130.
- H2O, water [chloroplast] + Adenosine 5-triphosphate [chloroplast] + 3 H+, proton [chloroplast] + 0.00481268 prot_G01576 [chloroplast] + 0.032 prot_G01581 [chloroplast] + 0.00463818 prot_G01605 [chloroplast] + 0.0162728 prot_G01661 [chloroplast] + 0.0328775 prot_G01704 [chloroplast] + 0.0149979 prot_P56759 [chloroplast] → Adenosine 5-diphosphate [chloroplast] + Orthophosphate [chloroplast] + 4 H+, proton [thylakoidLumen]. ATPase (reversible) (EC 3.6.3.14), encoded by ATZin9_CG10150 and ATZin9_CG10160 and ATZin9_CG10260 and ATZin9_CG10490 and ATZin9_CG11120 and AtCg00130.
- Adenosine 5-diphosphate [chloroplast] + Orthophosphate [chloroplast] + 4 H+, proton [thylakoidLumen] + 0.0162728 prot_G01564 [chloroplast] + 0.00481268 prot_G01587 [chloroplast] + 0.00463818 prot_G01605 [chloroplast] + 0.0328775 prot_G01612 [chloroplast] + 0.032 prot_G01691 [chloroplast] + 0.0149979 prot_P56759 [chloroplast] → H2O, water [chloroplast] + Adenosine 5-triphosphate [chloroplast] + 3 H+, proton [chloroplast]. ATPase (EC 3.6.3.14), encoded by ATZin9_CG10050 and ATZin9_CG10060 and ATZin9_CG10270 and ATZin9_CG10660 and ATZin9_CG11120 and AtCg00130.
- H2O, water [chloroplast] + Adenosine 5-triphosphate [chloroplast] + 3 H+, proton [chloroplast] + 0.0162728 prot_G01564 [chloroplast] + 0.00481268 prot_G01587 [chloroplast] + 0.00463818 prot_G01605 [chloroplast] + 0.0328775 prot_G01612 [chloroplast] + 0.032 prot_G01691 [chloroplast] + 0.0149979 prot_P56759 [chloroplast] → Adenosine 5-diphosphate [chloroplast] + Orthophosphate [chloroplast] + 4 H+, proton [thylakoidLumen]. ATPase (reversible) (EC 3.6.3.14), encoded by ATZin9_CG10050 and ATZin9_CG10060 and ATZin9_CG10270 and ATZin9_CG10660 and ATZin9_CG11120 and AtCg00130.
- Adenosine 5-diphosphate [chloroplast] + Orthophosphate [chloroplast] + 4 H+, proton [thylakoidLumen] + 0.0162728 prot_G01564 [chloroplast] + 0.00481268 prot_G01576 [chloroplast] + 0.00463818 prot_G01605 [chloroplast] + 0.0328775 prot_G01612 [chloroplast] + 0.032 prot_G01696 [chloroplast] + 0.0149979 prot_P56759 [chloroplast] → H2O, water [chloroplast] + Adenosine 5-triphosphate [chloroplast] + 3 H+, proton [chloroplast]. ATPase (EC 3.6.3.14), encoded by ATZin9_CG10050 and ATZin9_CG10060 and ATZin9_CG10260 and ATZin9_CG10670 and ATZin9_CG11120 and AtCg00130.
- H2O, water [chloroplast] + Adenosine 5-triphosphate [chloroplast] + 3 H+, proton [chloroplast] + 0.0162728 prot_G01564 [chloroplast] + 0.00481268 prot_G01576 [chloroplast] + 0.00463818 prot_G01605 [chloroplast] + 0.0328775 prot_G01612 [chloroplast] + 0.032 prot_G01696 [chloroplast] + 0.0149979 prot_P56759 [chloroplast] → Adenosine 5-diphosphate [chloroplast] + Orthophosphate [chloroplast] + 4 H+, proton [thylakoidLumen]. ATPase (reversible) (EC 3.6.3.14), encoded by ATZin9_CG10050 and ATZin9_CG10060 and ATZin9_CG10260 and ATZin9_CG10670 and ATZin9_CG11120 and AtCg00130.
- Adenosine 5-diphosphate [chloroplast] + Orthophosphate [chloroplast] + 4 H+, proton [thylakoidLumen] + 0.0162728 prot_G01564 [chloroplast] + 0.00463818 prot_G01605 [chloroplast] + 0.0328775 prot_G01612 [chloroplast] + 0.032 prot_G01691 [chloroplast] + 0.00481268 prot_G01700 [chloroplast] + 0.0149979 prot_P56759 [chloroplast] → H2O, water [chloroplast] + Adenosine 5-triphosphate [chloroplast] + 3 H+, proton [chloroplast]. ATPase (EC 3.6.3.14), encoded by ATZin9_CG10050 and ATZin9_CG10060 and ATZin9_CG10270 and ATZin9_CG10600 and ATZin9_CG11120 and AtCg00130.
- H2O, water [chloroplast] + Adenosine 5-triphosphate [chloroplast] + 3 H+, proton [chloroplast] + 0.0162728 prot_G01564 [chloroplast] + 0.00463818 prot_G01605 [chloroplast] + 0.0328775 prot_G01612 [chloroplast] + 0.032 prot_G01691 [chloroplast] + 0.00481268 prot_G01700 [chloroplast] + 0.0149979 prot_P56759 [chloroplast] → Adenosine 5-diphosphate [chloroplast] + Orthophosphate [chloroplast] + 4 H+, proton [thylakoidLumen]. ATPase (reversible) (EC 3.6.3.14), encoded by ATZin9_CG10050 and ATZin9_CG10060 and ATZin9_CG10270 and ATZin9_CG10600 and ATZin9_CG11120 and AtCg00130.
- Adenosine 5-diphosphate [chloroplast] + Orthophosphate [chloroplast] + 4 H+, proton [thylakoidLumen] + 0.0162728 prot_G01564 [chloroplast] + 0.00481268 prot_G01576 [chloroplast] + 0.032 prot_G01588 [chloroplast] + 0.00463818 prot_G01605 [chloroplast] + 0.0328775 prot_G01612 [chloroplast] + 0.0149979 prot_P56759 [chloroplast] → H2O, water [chloroplast] + Adenosine 5-triphosphate [chloroplast] + 3 H+, proton [chloroplast]. ATPase (EC 3.6.3.14), encoded by ATZin9_CG10050 and ATZin9_CG10060 and ATZin9_CG10260 and ATZin9_CG10610 and ATZin9_CG11120 and AtCg00130.
- H2O, water [chloroplast] + Adenosine 5-triphosphate [chloroplast] + 3 H+, proton [chloroplast] + 0.0162728 prot_G01564 [chloroplast] + 0.00481268 prot_G01576 [chloroplast] + 0.032 prot_G01588 [chloroplast] + 0.00463818 prot_G01605 [chloroplast] + 0.0328775 prot_G01612 [chloroplast] + 0.0149979 prot_P56759 [chloroplast] → Adenosine 5-diphosphate [chloroplast] + Orthophosphate [chloroplast] + 4 H+, proton [thylakoidLumen]. ATPase (reversible) (EC 3.6.3.14), encoded by ATZin9_CG10050 and ATZin9_CG10060 and ATZin9_CG10260 and ATZin9_CG10610 and ATZin9_CG11120 and AtCg00130.
- Adenosine 5-diphosphate [chloroplast] + Orthophosphate [chloroplast] + 4 H+, proton [thylakoidLumen] + 0.0162728 prot_G01564 [chloroplast] + 0.00463818 prot_G01605 [chloroplast] + 0.032 prot_G01691 [chloroplast] + 0.00481268 prot_G01693 [chloroplast] + 0.0328775 prot_G01704 [chloroplast] + 0.0149979 prot_P56759 [chloroplast] → H2O, water [chloroplast] + Adenosine 5-triphosphate [chloroplast] + 3 H+, proton [chloroplast]. ATPase (EC 3.6.3.14), encoded by ATZin9_CG10060 and ATZin9_CG10150 and ATZin9_CG10270 and ATZin9_CG10480 and ATZin9_CG11120 and AtCg00130.
- H2O, water [chloroplast] + Adenosine 5-triphosphate [chloroplast] + 3 H+, proton [chloroplast] + 0.0162728 prot_G01564 [chloroplast] + 0.00463818 prot_G01605 [chloroplast] + 0.032 prot_G01691 [chloroplast] + 0.00481268 prot_G01693 [chloroplast] + 0.0328775 prot_G01704 [chloroplast] + 0.0149979 prot_P56759 [chloroplast] → Adenosine 5-diphosphate [chloroplast] + Orthophosphate [chloroplast] + 4 H+, proton [thylakoidLumen]. ATPase (reversible) (EC 3.6.3.14), encoded by ATZin9_CG10060 and ATZin9_CG10150 and ATZin9_CG10270 and ATZin9_CG10480 and ATZin9_CG11120 and AtCg00130.
- Adenosine 5-diphosphate [chloroplast] + Orthophosphate [chloroplast] + 4 H+, proton [thylakoidLumen] + 0.0162728 prot_G01564 [chloroplast] + 0.00481268 prot_G01576 [chloroplast] + 0.032 prot_G01581 [chloroplast] + 0.00463818 prot_G01605 [chloroplast] + 0.0328775 prot_G01704 [chloroplast] + 0.0149979 prot_P56759 [chloroplast] → H2O, water [chloroplast] + Adenosine 5-triphosphate [chloroplast] + 3 H+, proton [chloroplast]. ATPase (EC 3.6.3.14), encoded by ATZin9_CG10060 and ATZin9_CG10150 and ATZin9_CG10260 and ATZin9_CG10490 and ATZin9_CG11120 and AtCg00130.
- H2O, water [chloroplast] + Adenosine 5-triphosphate [chloroplast] + 3 H+, proton [chloroplast] + 0.0162728 prot_G01564 [chloroplast] + 0.00481268 prot_G01576 [chloroplast] + 0.032 prot_G01581 [chloroplast] + 0.00463818 prot_G01605 [chloroplast] + 0.0328775 prot_G01704 [chloroplast] + 0.0149979 prot_P56759 [chloroplast] → Adenosine 5-diphosphate [chloroplast] + Orthophosphate [chloroplast] + 4 H+, proton [thylakoidLumen]. ATPase (reversible) (EC 3.6.3.14), encoded by ATZin9_CG10060 and ATZin9_CG10150 and ATZin9_CG10260 and ATZin9_CG10490 and ATZin9_CG11120 and AtCg00130.
- Adenosine 5-diphosphate [chloroplast] + Orthophosphate [chloroplast] + 4 H+, proton [thylakoidLumen] + 0.00463818 prot_G01605 [chloroplast] + 0.0328775 prot_G01612 [chloroplast] + 0.0162728 prot_G01661 [chloroplast] + 0.032 prot_G01691 [chloroplast] + 0.00481268 prot_G01693 [chloroplast] + 0.0149979 prot_P56759 [chloroplast] → H2O, water [chloroplast] + Adenosine 5-triphosphate [chloroplast] + 3 H+, proton [chloroplast]. ATPase (EC 3.6.3.14), encoded by ATZin9_CG10050 and ATZin9_CG10160 and ATZin9_CG10270 and ATZin9_CG10480 and ATZin9_CG11120 and AtCg00130.
- H2O, water [chloroplast] + Adenosine 5-triphosphate [chloroplast] + 3 H+, proton [chloroplast] + 0.00463818 prot_G01605 [chloroplast] + 0.0328775 prot_G01612 [chloroplast] + 0.0162728 prot_G01661 [chloroplast] + 0.032 prot_G01691 [chloroplast] + 0.00481268 prot_G01693 [chloroplast] + 0.0149979 prot_P56759 [chloroplast] → Adenosine 5-diphosphate [chloroplast] + Orthophosphate [chloroplast] + 4 H+, proton [thylakoidLumen]. ATPase (reversible) (EC 3.6.3.14), encoded by ATZin9_CG10050 and ATZin9_CG10160 and ATZin9_CG10270 and ATZin9_CG10480 and ATZin9_CG11120 and AtCg00130.